A KEGG organism pathway
Organism: Chlamydia psittaci GR9 (Prokaryotes > Bacteria > Chlamydiota > Chlamydia)
The steps and any description are KEGG's general ones. This genome's genes are matched to them by orthology.

Reactions:
Cys-Gly => Glycine + L-Cysteine. Cys-Gly + H2O <=> L-Cysteine + Glycine (R00899, EC 3.4.11.1). Catalysed by leucyl aminopeptidase: B598_0451.
R-S-Cysteinylglycine => S-Substituted L-cysteine + Glycine. R-S-Cysteinylglycine + H2O <=> S-Substituted L-cysteine + Glycine (R04951, EC 3.4.11.1). Catalysed by leucyl aminopeptidase: B598_0451.
NADP+ => NADPH. 6-Phospho-D-gluconate + NADP+ <=> D-Ribulose 5-phosphate + CO2 + NADPH + H+ (R01528, EC 1.1.1.44). Catalysed by 6-phosphogluconate dehydrogenase: gnd (B598_0478).
NADP+ => NADPH. beta-D-Glucose 6-phosphate + NADP+ <=> D-Glucono-1,5-lactone 6-phosphate + NADPH + H+ (R02736, EC 1.1.1.363, 1.1.1.49). Catalysed by glucose-6-phosphate 1-dehydrogenase: zwf (B598_0592).

Name of this pathway: Glutathione metabolism - Chlamydia psittaci GR9
KEGG pathway cpsg00480
Class: Metabolism > Metabolism of other amino acids
